A KEGG organism pathway
Organism: Corynebacterium glyciniphilum (Prokaryotes > Bacteria > Actinomycetota > Corynebacterium)
Projected from a reference pathway through KEGG orthologs, so not all of it need apply to this organism.

[Reaction sequence 1]
1. Pyruvate => (S)-2-Acetolactate. (S)-2-Acetolactate + CO2 <=> 2 Pyruvate (R00226, EC 2.2.1.6). Catalysed by acetolactate synthase I/II/III large subunit: CGLY_01640, ilvB (CGLY_06980); acetolactate synthase I/III small subunit: ilvN (CGLY_06985).
2. (S)-2-Acetolactate <=> 3-Hydroxy-3-methyl-2-oxobutanoic acid (R05071, EC 1.1.1.86). Catalysed by ketol-acid reductoisomerase: ilvC (CGLY_06990).
3. 3-Hydroxy-3-methyl-2-oxobutanoic acid => (R)-2,3-Dihydroxy-3-methylbutanoate. (R)-2,3-Dihydroxy-3-methylbutanoate + NADP+ <=> 3-Hydroxy-3-methyl-2-oxobutanoic acid + NADPH + H+ (R04440, EC 1.1.1.86). Catalysed by ketol-acid reductoisomerase: ilvC.
- Alternative to steps 2-3: (S)-2-Acetolactate => (R)-2,3-Dihydroxy-3-methylbutanoate. (R)-2,3-Dihydroxy-3-methylbutanoate + NADP+ <=> (S)-2-Acetolactate + NADPH + H+ (R04439, EC 1.1.1.86). Catalysed by ketol-acid reductoisomerase: ilvC.
4. (R)-2,3-Dihydroxy-3-methylbutanoate => 3-Methyl-2-oxobutanoic acid. (R)-2,3-Dihydroxy-3-methylbutanoate <=> 3-Methyl-2-oxobutanoic acid + H2O (R04441, EC 4.2.1.9). Catalysed by dihydroxy-acid dehydratase: ilvD1 (CGLY_05295), ilvD (CGLY_06965).
5. 3-Methyl-2-oxobutanoic acid <=> L-Valine. L-Valine + 2-Oxoglutarate <=> 3-Methyl-2-oxobutanoic acid + L-Glutamate (R01214, EC 2.6.1.42). Catalysed by branched-chain amino acid aminotransferase: ilvE (CGLY_09905).
6. New starting compound: 2-Oxobutanoate => (S)-2-Aceto-2-hydroxybutanoate. Pyruvate + 2-Oxobutanoate <=> (S)-2-Aceto-2-hydroxybutanoate + CO2 (R08648, EC 2.2.1.6). Catalysed by acetolactate synthase I/II/III large subunit: CGLY_01640, ilvB; acetolactate synthase I/III small subunit: ilvN.
7. (S)-2-Aceto-2-hydroxybutanoate <=> (R)-3-Hydroxy-3-methyl-2-oxopentanoate (R05069, EC 1.1.1.86). Catalysed by ketol-acid reductoisomerase: ilvC.
8. (R)-3-Hydroxy-3-methyl-2-oxopentanoate => (R)-2,3-Dihydroxy-3-methylpentanoate. (R)-2,3-Dihydroxy-3-methylpentanoate + NADP+ <=> (R)-3-Hydroxy-3-methyl-2-oxopentanoate + NADPH + H+ (R05068, EC 1.1.1.86). Catalysed by ketol-acid reductoisomerase: ilvC.
9. (R)-2,3-Dihydroxy-3-methylpentanoate => (S)-3-Methyl-2-oxopentanoic acid. (R)-2,3-Dihydroxy-3-methylpentanoate <=> (S)-3-Methyl-2-oxopentanoic acid + H2O (R05070, EC 4.2.1.9). Catalysed by dihydroxy-acid dehydratase: ilvD1, ilvD.
10. (S)-3-Methyl-2-oxopentanoic acid <=> L-Isoleucine. L-Isoleucine + 2-Oxoglutarate <=> (S)-3-Methyl-2-oxopentanoic acid + L-Glutamate (R02199, EC 2.6.1.42). Catalysed by branched-chain amino acid aminotransferase: ilvE.

[Reaction sequence 2]
1. L-Aspartate => 4-Phospho-L-aspartate. ATP + L-Aspartate <=> ADP + 4-Phospho-L-aspartate (R00480, EC 2.7.2.4). Catalysed by aspartate kinase: lysC (CGLY_02620).
2. 4-Phospho-L-aspartate => L-Aspartate 4-semialdehyde. L-Aspartate 4-semialdehyde + Orthophosphate + NADP+ <=> 4-Phospho-L-aspartate + NADPH + H+ (R02291, EC 1.2.1.11). Catalysed by aspartate-semialdehyde dehydrogenase: asd (CGLY_02625).
3. L-Aspartate 4-semialdehyde => (2S,4S)-4-Hydroxy-2,3,4,5-tetrahydrodipicolinate. L-Aspartate 4-semialdehyde + Pyruvate <=> (2S,4S)-4-Hydroxy-2,3,4,5-tetrahydrodipicolinate + H2O (R10147, EC 4.3.3.7). Catalysed by 4-hydroxy-tetrahydrodipicolinate synthase: CGLY_02540, dapA (CGLY_07750), CGLY_14850.
4. (2S,4S)-4-Hydroxy-2,3,4,5-tetrahydrodipicolinate => 2,3,4,5-Tetrahydrodipicolinate. 2,3,4,5-Tetrahydrodipicolinate + NAD+ + H2O <=> (2S,4S)-4-Hydroxy-2,3,4,5-tetrahydrodipicolinate + NADH + H+ (R04198, EC 1.17.1.8). Catalysed by 4-hydroxy-tetrahydrodipicolinate reductase: dapB (CGLY_07740). Alternatively: 2,3,4,5-Tetrahydrodipicolinate + NADP+ + H2O <=> (2S,4S)-4-Hydroxy-2,3,4,5-tetrahydrodipicolinate + NADPH + H+ (R04199, EC 1.17.1.8). Catalysed by 4-hydroxy-tetrahydrodipicolinate reductase: dapB.
5. 2,3,4,5-Tetrahydrodipicolinate => N-Succinyl-2-L-amino-6-oxoheptanedioate. Succinyl-CoA + 2,3,4,5-Tetrahydrodipicolinate + H2O <=> CoA + N-Succinyl-2-L-amino-6-oxoheptanedioate (R04365, EC 2.3.1.117). Catalysed by 2,3,4,5-tetrahydropyridine-2,6-dicarboxylate N-succinyltransferase: dapD (CGLY_06500).
6. N-Succinyl-2-L-amino-6-oxoheptanedioate => N-Succinyl-LL-2,6-diaminoheptanedioate. N-Succinyl-LL-2,6-diaminoheptanedioate + 2-Oxoglutarate <=> N-Succinyl-2-L-amino-6-oxoheptanedioate + L-Glutamate (R04475, EC 2.6.1.17). Catalysed by acetylornithine/N-succinyldiaminopimelate aminotransferase: argD (CGLY_09255); N-succinyldiaminopimelate aminotransferase: dapC (CGLY_12905).
7. N-Succinyl-LL-2,6-diaminoheptanedioate => LL-2,6-Diaminoheptanedioate. N-Succinyl-LL-2,6-diaminoheptanedioate + H2O <=> Succinate + LL-2,6-Diaminoheptanedioate (R02734, EC 3.5.1.18). Catalysed by succinyl-diaminopimelate desuccinylase: dapE (CGLY_06510).
8. LL-2,6-Diaminoheptanedioate <=> meso-2,6-Diaminoheptanedioate (R02735, EC 5.1.1.7). Catalysed by diaminopimelate epimerase: dapF (CGLY_07870).
9. meso-2,6-Diaminoheptanedioate => L-Lysine. meso-2,6-Diaminoheptanedioate <=> L-Lysine + CO2 (R00451, EC 4.1.1.20). Catalysed by diaminopimelate decarboxylase: lysA (CGLY_06655).

[Reaction sequence 3 (genes listed for only part of it)]
1. L-Aspartate => 4-Phospho-L-aspartate. Reaction R00480 (lysC), as in step 1 of reaction sequence 2.
2. 4-Phospho-L-aspartate => L-Aspartate 4-semialdehyde. Reaction R02291 (asd), as in step 2 of reaction sequence 2.
3. L-Aspartate 4-semialdehyde => L-Homoserine. L-Homoserine + NAD+ <=> L-Aspartate 4-semialdehyde + NADH + H+ (R01773, EC 1.1.1.3). Catalysed by homoserine dehydrogenase: hom (CGLY_06660). Alternatively: L-Homoserine + NADP+ <=> L-Aspartate 4-semialdehyde + NADPH + H+ (R01775, EC 1.1.1.3). Catalysed by homoserine dehydrogenase: hom.
4. L-Homoserine => O-Succinyl-L-homoserine. Succinyl-CoA + L-Homoserine <=> CoA + O-Succinyl-L-homoserine (R01777, EC 2.3.1.46). Catalysed by homoserine O-acetyltransferase/O-succinyltransferase: metX1 (CGLY_04220), metX2 (CGLY_08915).
5. O-Succinyl-L-homoserine => L-Cystathionine. O-Succinyl-L-homoserine + L-Cysteine <=> L-Cystathionine + Succinate (R03260, EC 2.5.1.48). Catalysed by cystathionine gamma-synthase: metB (CGLY_01125).
6. From the product of step 3: L-Homoserine => O-Phospho-L-homoserine. ATP + L-Homoserine <=> ADP + O-Phospho-L-homoserine (R01771, EC 2.7.1.39). Catalysed by homoserine kinase: thrB (CGLY_06670).
7. O-Phospho-L-homoserine => L-Cystathionine. Reaction R13363. No gene is listed for this step.
8. L-Cystathionine => L-Homocysteine. L-Cystathionine + H2O <=> L-Homocysteine + Ammonia + Pyruvate (R01286, EC 4.4.1.13). Catalysed by cysteine-S-conjugate beta-lyase: aecD (CGLY_10320).
9. L-Homocysteine => L-Methionine. 5-Methyltetrahydropteroyltri-L-glutamate + L-Homocysteine <=> Tetrahydropteroyltri-L-glutamate + L-Methionine (R04405, EC 2.1.1.14). Catalysed by 5-methyltetrahydropteroyltriglutamate--homocysteine methyltransferase: CGLY_12910, metE (CGLY_13960).

[Reaction sequence 4]
1. 5-Phospho-alpha-D-ribose 1-diphosphate => 1-(5-Phospho-D-ribosyl)-ATP. 1-(5-Phospho-D-ribosyl)-ATP + Diphosphate <=> ATP + 5-Phospho-alpha-D-ribose 1-diphosphate (R01071, EC 2.4.2.17). Catalysed by ATP phosphoribosyltransferase: hisG (CGLY_08680).
2. 1-(5-Phospho-D-ribosyl)-ATP => Phosphoribosyl-AMP. 1-(5-Phospho-D-ribosyl)-ATP + H2O <=> Phosphoribosyl-AMP + Diphosphate (R04035, EC 3.6.1.31). Catalysed by phosphoribosyl-ATP pyrophosphohydrolase: CGLY_08675.
3. Phosphoribosyl-AMP => 5-(5-Phospho-D-ribosylaminoformimino)-1-(5-phosphoribosyl)-imidazole-4-carboxamide. Phosphoribosyl-AMP + H2O <=> 5-(5-Phospho-D-ribosylaminoformimino)-1-(5-phosphoribosyl)-imidazole-4-carboxamide (R04037, EC 3.5.4.19). Catalysed by phosphoribosyl-AMP cyclohydrolase: hisI (CGLY_09495).
4. 5-(5-Phospho-D-ribosylaminoformimino)-1-(5-phosphoribosyl)-imidazole-4-carboxamide <=> N-(5'-Phospho-D-1'-ribulosylformimino)-5-amino-1-(5''-phospho-D-ribosyl)-4-imidazolecarboxamide (R04640, EC 5.3.1.16). Catalysed by phosphoribosyl isomerase A: hisA (CGLY_09510).
5. N-(5'-Phospho-D-1'-ribulosylformimino)-5-amino-1-(5''-phospho-D-ribosyl)-4-imidazolecarboxamide => D-erythro-1-(Imidazol-4-yl)glycerol 3-phosphate. N-(5'-Phospho-D-1'-ribulosylformimino)-5-amino-1-(5''-phospho-D-ribosyl)-4-imidazolecarboxamide + L-Glutamine <=> D-erythro-1-(Imidazol-4-yl)glycerol 3-phosphate + 1-(5'-Phosphoribosyl)-5-amino-4-imidazolecarboxamide + L-Glutamate (R04558, EC 4.3.2.10). Catalysed by imidazole glycerol-phosphate synthase subunit HisF: hisF (CGLY_09500); imidazole glycerol-phosphate synthase subunit HisH: hisH (CGLY_09515).
6. D-erythro-1-(Imidazol-4-yl)glycerol 3-phosphate => 3-(Imidazol-4-yl)-2-oxopropyl phosphate. D-erythro-1-(Imidazol-4-yl)glycerol 3-phosphate <=> 3-(Imidazol-4-yl)-2-oxopropyl phosphate + H2O (R03457, EC 4.2.1.19). Catalysed by imidazoleglycerol-phosphate dehydratase: hisB (CGLY_09525).
7. 3-(Imidazol-4-yl)-2-oxopropyl phosphate => L-Histidinol phosphate. L-Histidinol phosphate + 2-Oxoglutarate <=> 3-(Imidazol-4-yl)-2-oxopropyl phosphate + L-Glutamate (R03243, EC 2.6.1.9). Catalysed by histidinol-phosphate aminotransferase: CGLY_02240, hisC (CGLY_09530).
8. L-Histidinol phosphate => L-Histidinol. L-Histidinol phosphate + H2O <=> L-Histidinol + Orthophosphate (R03013, EC 3.1.3.15). Catalysed by histidinol-phosphatase: hisN (CGLY_12640).
9. L-Histidinol => L-Histidinal. L-Histidinol + NAD+ <=> L-Histidinal + NADH + H+ (R03012, EC 1.1.1.23). Catalysed by histidinol dehydrogenase: hisD (CGLY_09535).
10. L-Histidinal => L-Histidine. L-Histidinal + H2O + NAD+ <=> L-Histidine + NADH + H+ (R01163, EC 1.1.1.23). Catalysed by histidinol dehydrogenase: hisD.

[Reaction sequence 5]
1. Glycerone phosphate <=> D-Glyceraldehyde 3-phosphate. D-Glyceraldehyde 3-phosphate <=> Glycerone phosphate (R01015, EC 5.3.1.1). Catalysed by triosephosphate isomerase (TIM): tpiA (CGLY_08455).
2. D-Glyceraldehyde 3-phosphate <=> 3-Phospho-D-glyceroyl phosphate. D-Glyceraldehyde 3-phosphate + Orthophosphate + NAD+ <=> 3-Phospho-D-glyceroyl phosphate + NADH + H+ (R01061, EC 1.2.1.12). Catalysed by glyceraldehyde 3-phosphate dehydrogenase (phosphorylating): gapA1 (CGLY_06600), gapA2 (CGLY_08445).
3. 3-Phospho-D-glyceroyl phosphate <=> 3-Phospho-D-glycerate. ATP + 3-Phospho-D-glycerate <=> ADP + 3-Phospho-D-glyceroyl phosphate (R01512, EC 2.7.2.3). Catalysed by phosphoglycerate kinase: pgk (CGLY_08450).
4. 3-Phospho-D-glycerate <=> 2-Phospho-D-glycerate. 2-Phospho-D-glycerate <=> 3-Phospho-D-glycerate (R01518, EC 5.4.2.11). Catalysed by 2,3-bisphosphoglycerate-dependent phosphoglycerate mutase: gpmA (CGLY_03155); 2,3-bisphosphoglycerate-dependent phosphoglycerate mutase: CGLY_01100.
5. 2-Phospho-D-glycerate <=> Phosphoenolpyruvate. 2-Phospho-D-glycerate <=> Phosphoenolpyruvate + H2O (R00658, EC 4.2.1.11). Catalysed by enolase 1/2/3: eno (CGLY_05145).
6. Phosphoenolpyruvate => Pyruvate. ATP + Pyruvate <=> ADP + Phosphoenolpyruvate (R00200, EC 2.7.1.40). Catalysed by pyruvate kinase: pyk (CGLY_09460).

[Reaction sequence 6]
1. L-Glutamate => N-Acetyl-L-glutamate. Acetyl-CoA + L-Glutamate <=> CoA + N-Acetyl-L-glutamate (R00259, EC 2.3.1.1). Catalysed by glutamate N-acetyltransferase / amino-acid N-acetyltransferase: argJ (CGLY_09265); N-acetylglutamate synthase: CGLY_13755.
2. N-Acetyl-L-glutamate => N-Acetyl-L-glutamate 5-phosphate. ATP + N-Acetyl-L-glutamate <=> ADP + N-Acetyl-L-glutamate 5-phosphate (R02649, EC 2.7.2.8). Catalysed by acetylglutamate kinase: argB (CGLY_09260).
3. N-Acetyl-L-glutamate 5-phosphate => N-Acetyl-L-glutamate 5-semialdehyde. N-Acetyl-L-glutamate 5-semialdehyde + Orthophosphate + NADP+ <=> N-Acetyl-L-glutamate 5-phosphate + NADPH + H+ (R03443, EC 1.2.1.38). Catalysed by N-acetyl-gamma-glutamyl-phosphate reductase: argC (CGLY_09270).
4. N-Acetyl-L-glutamate 5-semialdehyde => N-Acetylornithine. N-Acetylornithine + 2-Oxoglutarate <=> N-Acetyl-L-glutamate 5-semialdehyde + L-Glutamate (R02283, EC 2.6.1.11). Catalysed by acetylornithine/N-succinyldiaminopimelate aminotransferase: argD.
5. N-Acetylornithine => L-Ornithine. N-Acetylornithine + L-Glutamate <=> L-Ornithine + N-Acetyl-L-glutamate (R02282, EC 2.3.1.35). Catalysed by glutamate N-acetyltransferase / amino-acid N-acetyltransferase: argJ.

[Reaction sequence 7]
1. D-Fructose 6-phosphate + D-Glyceraldehyde 3-phosphate <=> D-Erythrose 4-phosphate + D-Xylulose 5-phosphate (R01067, EC 2.2.1.1). Catalysed by transketolase: tktA (CGLY_08490), tktB (CGLY_11130).
2. D-Erythrose 4-phosphate + D-Fructose 6-phosphate <=> Sedoheptulose 7-phosphate + D-Glyceraldehyde 3-phosphate. Sedoheptulose 7-phosphate + D-Glyceraldehyde 3-phosphate <=> D-Erythrose 4-phosphate + D-Fructose 6-phosphate (R08575, EC 2.2.1.2). Catalysed by transaldolase: tal (CGLY_08485).
3. Sedoheptulose 7-phosphate + D-Glyceraldehyde 3-phosphate <=> D-Ribose 5-phosphate + D-Xylulose 5-phosphate (R01641, EC 2.2.1.1). Catalysed by transketolase: tktA, tktB.
4. D-Xylulose 5-phosphate <=> D-Ribulose 5-phosphate. D-Ribulose 5-phosphate <=> D-Xylulose 5-phosphate (R01529, EC 5.1.3.1). Catalysed by ribulose-phosphate 3-epimerase: rpe (CGLY_08395).
5. D-Ribulose 5-phosphate <=> D-Ribose 5-phosphate. D-Ribose 5-phosphate <=> D-Ribulose 5-phosphate (R01056, EC 5.3.1.6). Catalysed by ribose 5-phosphate isomerase B: rpiB (CGLY_11665).

[Reaction sequence 8]
1. 3-Phospho-D-glycerate <=> 3-Phosphonooxypyruvate. 3-Phospho-D-glycerate + NAD+ <=> 3-Phosphonooxypyruvate + NADH + H+ (R01513, EC 1.1.1.95). Catalysed by D-3-phosphoglycerate dehydrogenase / 2-oxoglutarate reductase: serA (CGLY_07005).
2. 3-Phosphonooxypyruvate <=> O-Phospho-L-serine. O-Phospho-L-serine + 2-Oxoglutarate <=> 3-Phosphonooxypyruvate + L-Glutamate (R04173, EC 2.6.1.52). Catalysed by phosphoserine aminotransferase: serC (CGLY_12785).
3. O-Phospho-L-serine => L-Serine. O-Phospho-L-serine + H2O <=> L-Serine + Orthophosphate (R00582, EC 3.1.3.3). Catalysed by phosphoserine phosphatase: serB (CGLY_12380).

[Reaction sequence 9]
1. Oxaloacetate + Acetyl-CoA => Citrate. Citrate + CoA <=> Acetyl-CoA + H2O + Oxaloacetate (R00351, EC 2.3.3.1, 2.3.3.5). Catalysed by citrate synthase: gltA (CGLY_12780); 2-methylcitrate synthase: prpC (CGLY_13165).
2. Citrate => Isocitrate. Citrate <=> cis-Aconitate + H2O (R01325, EC 4.2.1.3). Catalysed by aconitate hydratase A / 2-methylisocitrate dehydratase: CGLY_05055, acnA1 (CGLY_08590), acnA2 (CGLY_10565). Then: Isocitrate <=> cis-Aconitate + H2O (R01900, EC 4.2.1.3). Catalysed by aconitate hydratase A / 2-methylisocitrate dehydratase: CGLY_05055, acnA1, acnA2. Alternatively: Citrate <=> Isocitrate (R01324, EC 4.2.1.3). Catalysed by aconitate hydratase A / 2-methylisocitrate dehydratase: CGLY_05055, acnA1, acnA2.
3. Isocitrate => 2-Oxoglutarate. Isocitrate + NADP+ <=> Oxalosuccinate + NADPH + H+ (R01899, EC 1.1.1.42). Catalysed by isocitrate dehydrogenase: icd (CGLY_04230). Then: Oxalosuccinate <=> 2-Oxoglutarate + CO2 (R00268, EC 1.1.1.42). Catalysed by isocitrate dehydrogenase: icd. Alternatively: Isocitrate + NADP+ <=> 2-Oxoglutarate + CO2 + NADPH + H+ (R00267, EC 1.1.1.42). Catalysed by isocitrate dehydrogenase: icd.

[Reaction sequence 10]
1. L-Glutamate => L-Glutamyl 5-phosphate. ATP + L-Glutamate <=> ADP + L-Glutamyl 5-phosphate (R00239, EC 2.7.2.11). Catalysed by glutamate 5-kinase: proB (CGLY_11415).
2. L-Glutamyl 5-phosphate => L-Glutamate 5-semialdehyde. L-Glutamate 5-semialdehyde + Orthophosphate + NADP+ <=> L-Glutamyl 5-phosphate + NADPH + H+ (R03313, EC 1.2.1.41). Catalysed by glutamate-5-semialdehyde dehydrogenase: proA (CGLY_11410).
3. L-Glutamate 5-semialdehyde => (S)-1-Pyrroline-5-carboxylate. L-Glutamate 5-semialdehyde <=> (S)-1-Pyrroline-5-carboxylate + H2O (R03314). Non-enzymatic.
4. (S)-1-Pyrroline-5-carboxylate => L-Proline. L-Proline + NADP+ <=> (S)-1-Pyrroline-5-carboxylate + NADPH + H+ (R01251, EC 1.5.1.2). Catalysed by pyrroline-5-carboxylate reductase: proC (CGLY_03185).

[Reaction sequence 11]
1. Carbamoyl phosphate + L-Ornithine => L-Citrulline. Carbamoyl phosphate + L-Ornithine <=> Orthophosphate + L-Citrulline (R01398, EC 2.1.3.3). Catalysed by ornithine carbamoyltransferase: argF (CGLY_09250).
2. L-Citrulline + L-Aspartate => N-(L-Arginino)succinate. ATP + L-Citrulline + L-Aspartate <=> AMP + Diphosphate + N-(L-Arginino)succinate (R01954, EC 6.3.4.5). Catalysed by argininosuccinate synthase: argG (CGLY_09240).
3. N-(L-Arginino)succinate => L-Arginine + Fumarate. N-(L-Arginino)succinate <=> Fumarate + L-Arginine (R01086, EC 4.3.2.1). Catalysed by argininosuccinate lyase: argH (CGLY_09235).

[Reaction sequence 12]
1. L-Serine => O-Acetyl-L-serine. L-Serine + Acetyl-CoA <=> O-Acetyl-L-serine + CoA (R00586, EC 2.3.1.30). Catalysed by serine O-acetyltransferase: cysE (CGLY_12945).
2. O-Acetyl-L-serine + Hydrogen sulfide => L-Cysteine. O-Acetyl-L-serine + Hydrogen sulfide <=> L-Cysteine + Acetate (R00897, EC 2.5.1.47). Catalysed by cysteine synthase: cysK (CGLY_12940).

[Reaction sequence 13 (genes listed for only part of it)]
1. Phosphoenolpyruvate + D-Erythrose 4-phosphate => 2-Dehydro-3-deoxy-D-arabino-heptonate 7-phosphate. Phosphoenolpyruvate + D-Erythrose 4-phosphate + H2O <=> 2-Dehydro-3-deoxy-D-arabino-heptonate 7-phosphate + Orthophosphate (R01826, EC 2.5.1.54). Catalysed by 3-deoxy-7-phosphoheptulonate synthase: aroG (CGLY_09800).
2. 2-Dehydro-3-deoxy-D-arabino-heptonate 7-phosphate => 3-Dehydroquinate. 2-Dehydro-3-deoxy-D-arabino-heptonate 7-phosphate <=> 3-Dehydroquinate + Orthophosphate (R03083, EC 4.2.3.4). Catalysed by 3-dehydroquinate synthase: aroB (CGLY_08290).
3. 3-Dehydroquinate => 3-Dehydroshikimate. 3-Dehydroquinate <=> 3-Dehydroshikimate + H2O (R03084, EC 4.2.1.10). Catalysed by 3-dehydroquinate dehydratase II: aroD (CGLY_08295).
4. 3-Dehydroshikimate => Shikimate. Reaction R02413. No gene is listed for this step.
5. Shikimate => Shikimate 3-phosphate. ATP + Shikimate <=> ADP + Shikimate 3-phosphate (R02412, EC 2.7.1.71). Catalysed by shikimate kinase: aroK (CGLY_08285).
6. Shikimate 3-phosphate => 5-O-(1-Carboxyvinyl)-3-phosphoshikimate. Phosphoenolpyruvate + Shikimate 3-phosphate <=> Orthophosphate + 5-O-(1-Carboxyvinyl)-3-phosphoshikimate (R03460, EC 2.5.1.19). Catalysed by 3-phosphoshikimate 1-carboxyvinyltransferase: aroA (CGLY_04650).
7. 5-O-(1-Carboxyvinyl)-3-phosphoshikimate => Chorismate. 5-O-(1-Carboxyvinyl)-3-phosphoshikimate <=> Chorismate + Orthophosphate (R01714, EC 4.2.3.5). Catalysed by chorismate synthase: aroC (CGLY_08280).

[Reaction sequence 14]
1. Chorismate => Anthranilate. Chorismate + Ammonia <=> Anthranilate + Pyruvate + H2O (R00985, EC 4.1.3.27). Catalysed by anthranilate synthase component I: trpE (CGLY_09490). Alternatively: Chorismate + L-Glutamine <=> Anthranilate + Pyruvate + L-Glutamate (R00986, EC 4.1.3.27). Catalysed by anthranilate synthase component I: trpE.
2. Anthranilate => N-(5-Phospho-D-ribosyl)anthranilate. N-(5-Phospho-D-ribosyl)anthranilate + Diphosphate <=> Anthranilate + 5-Phospho-alpha-D-ribose 1-diphosphate (R01073, EC 2.4.2.18). Catalysed by anthranilate phosphoribosyltransferase: trpD (CGLY_09870).
3. N-(5-Phospho-D-ribosyl)anthranilate <=> 1-(2-Carboxyphenylamino)-1-deoxy-D-ribulose 5-phosphate (R03509, EC 5.3.1.24). Catalysed by phosphoribosyl isomerase A: hisA.
4. 1-(2-Carboxyphenylamino)-1-deoxy-D-ribulose 5-phosphate => Indoleglycerol phosphate. 1-(2-Carboxyphenylamino)-1-deoxy-D-ribulose 5-phosphate <=> Indoleglycerol phosphate + CO2 + H2O (R03508, EC 4.1.1.48). Catalysed by indole-3-glycerol phosphate synthase: trpC (CGLY_09480).
5. Indoleglycerol phosphate => L-Tryptophan. L-Serine + Indoleglycerol phosphate <=> L-Tryptophan + D-Glyceraldehyde 3-phosphate + H2O (R02722, EC 4.2.1.20). Catalysed by tryptophan synthase alpha chain: CGLY_09470; tryptophan synthase beta chain: trpB (CGLY_09475).

[Reaction sequence 15]
1. Chorismate <=> Prephenate (R01715, EC 5.4.99.5). Catalysed by chorismate mutase: csm (CGLY_04780).
2. Prephenate => Phenylpyruvate. Prephenate <=> Phenylpyruvate + H2O + CO2 (R01373, EC 4.2.1.51). Catalysed by prephenate dehydratase: pheA (CGLY_15270).
3. Phenylpyruvate => L-Phenylalanine. L-Phenylalanine + 2-Oxoglutarate <=> Phenylpyruvate + L-Glutamate (R00694, EC 2.6.1.9). Catalysed by histidinol-phosphate aminotransferase: CGLY_02240, hisC.

[Reaction sequence 16]
1. Chorismate => Prephenate. Reaction R01715 (csm), as in step 1 of reaction sequence 15.
2. Prephenate => 3-(4-Hydroxyphenyl)pyruvate. Prephenate + NAD+ <=> 3-(4-Hydroxyphenyl)pyruvate + CO2 + NADH + H+ (R01728, EC 1.3.1.12). Catalysed by prephenate dehydrogenase: tyrA (CGLY_02295).
3. 3-(4-Hydroxyphenyl)pyruvate => L-Tyrosine. L-Tyrosine + 2-Oxoglutarate <=> 3-(4-Hydroxyphenyl)pyruvate + L-Glutamate (R00734, EC 2.6.1.9). Catalysed by histidinol-phosphate aminotransferase: CGLY_02240, hisC.

[Reaction sequence 17 (genes listed for only part of it)]
1. Pyruvate => (R)-2-Methylmalate. Reaction R07399. No gene is listed for this step.
2. (R)-2-Methylmalate => 2-Methylmaleate. (R)-2-Methylmalate <=> 2-Methylmaleate + H2O (R03896, EC 4.2.1.35). Catalysed by 3-isopropylmalate/(R)-2-methylmalate dehydratase large subunit: leuC (CGLY_07115); 3-isopropylmalate/(R)-2-methylmalate dehydratase small subunit: leuD (CGLY_07120).
3. 2-Methylmaleate => D-erythro-3-Methylmalate. 2-Methylmaleate + H2O <=> D-erythro-3-Methylmalate (R03898, EC 4.2.1.35). Catalysed by 3-isopropylmalate/(R)-2-methylmalate dehydratase large subunit: leuC; 3-isopropylmalate/(R)-2-methylmalate dehydratase small subunit: leuD.
4. D-erythro-3-Methylmalate => 2-Oxobutanoate. 2-Oxobutanoate + CO2 + NADH + H+ <=> D-erythro-3-Methylmalate + NAD+ (R00994, EC 1.1.1.85). Catalysed by 3-isopropylmalate dehydrogenase: leuB (CGLY_07025), CGLY_09390.

[Reaction sequence 18 (genes listed for only part of it)]
1. D-Ribulose 5-phosphate + Formaldehyde <=> D-arabino-Hex-3-ulose 6-phosphate. Reaction R05338. No gene is listed for this step.
2. D-arabino-Hex-3-ulose 6-phosphate <=> D-Fructose 6-phosphate. Reaction R05339. No gene is listed for this step.
3. D-Fructose 6-phosphate <=> D-Fructose 1,6-bisphosphate. ATP + D-Fructose 6-phosphate <=> ADP + D-Fructose 1,6-bisphosphate (R00756, EC 2.7.1.11). Catalysed by ATP-dependent phosphofructokinase / diphosphate-dependent phosphofructokinase: pfkA (CGLY_06880).
4. D-Fructose 1,6-bisphosphate <=> D-Glyceraldehyde 3-phosphate. D-Fructose 1,6-bisphosphate <=> Glycerone phosphate + D-Glyceraldehyde 3-phosphate (R01068, EC 4.1.2.13). Catalysed by fructose-bisphosphate aldolase, class II: fba (CGLY_14155).

[Further reactions]
- L-Threonine => 2-Oxobutanoate. L-Threonine <=> 2-Oxobutanoate + Ammonia (R00996, EC 4.3.1.19). Catalysed by threonine dehydratase: ilvA (CGLY_06825).
- L-Methionine => S-Adenosyl-L-methionine. Orthophosphate + Diphosphate + S-Adenosyl-L-methionine <=> ATP + L-Methionine + H2O (R00177, EC 2.5.1.6). Catalysed by S-adenosylmethionine synthetase: metK (CGLY_08365).
- S-Adenosyl-L-homocysteine => S-Ribosyl-L-homocysteine. S-Adenosyl-L-homocysteine + H2O <=> S-Ribosyl-L-homocysteine + Adenine (R00194, EC 3.2.2.9). Catalysed by adenosylhomocysteine nucleosidase: CGLY_03825.
- L-Arginine => L-Ornithine + Urea. L-Arginine + H2O <=> L-Ornithine + Urea (R00551, EC 3.5.3.1). Catalysed by arginase: CGLY_05325, rocF (CGLY_14220).
- O-Phospho-L-homoserine => L-Threonine. O-Phospho-L-homoserine + H2O <=> L-Threonine + Orthophosphate (R01466, EC 4.2.3.1). Catalysed by threonine synthase: thrC (CGLY_06665).
- L-Arogenate => L-Phenylalanine. L-Arogenate <=> L-Phenylalanine + H2O + CO2 (R00691, EC 4.2.1.51). Catalysed by prephenate dehydratase: pheA.
- D-Ribose 5-phosphate => 5-Phospho-alpha-D-ribose 1-diphosphate. ATP + D-Ribose 5-phosphate <=> AMP + 5-Phospho-alpha-D-ribose 1-diphosphate (R01049, EC 2.7.6.1). Catalysed by ribose-phosphate pyrophosphokinase: prs (CGLY_05100).
- Pyruvate => Oxaloacetate. ATP + Pyruvate + HCO3- <=> ADP + Orthophosphate + Oxaloacetate (R00344, EC 6.4.1.1). Catalysed by pyruvate carboxylase: pyc1 (CGLY_13170).
- 3-Methyl-2-oxobutanoic acid => alpha-Isopropylmalate. alpha-Isopropylmalate + CoA <=> Acetyl-CoA + 3-Methyl-2-oxobutanoic acid + H2O (R01213, EC 2.3.3.13). Catalysed by 2-isopropylmalate synthase: leuA1 (CGLY_02580), leuA2 (CGLY_05855).
- alpha-Isopropylmalate => (2R,3S)-3-Isopropylmalate. (2R,3S)-3-Isopropylmalate <=> alpha-Isopropylmalate (R10170, EC 4.2.1.33). Catalysed by 3-isopropylmalate/(R)-2-methylmalate dehydratase large subunit: leuC; 3-isopropylmalate/(R)-2-methylmalate dehydratase small subunit: leuD.
- (2R,3S)-3-Isopropylmalate => 4-Methyl-2-oxopentanoate. (2R,3S)-3-Isopropylmalate + NAD+ <=> 4-Methyl-2-oxopentanoate + CO2 + NADH + H+ (R10052, EC 1.1.1.85). Catalysed by 3-isopropylmalate dehydrogenase: leuB, CGLY_09390.
- L-Aspartate => L-Asparagine. ATP + L-Aspartate + L-Glutamine + H2O <=> AMP + Diphosphate + L-Asparagine + L-Glutamate (R00578, EC 6.3.5.4). Catalysed by asparagine synthase (glutamine-hydrolysing): CGLY_09885.
- L-Glutamate => L-Glutamine. ATP + L-Glutamate + Ammonia <=> ADP + Orthophosphate + L-Glutamine (R00253, EC 6.3.1.2). Catalysed by glutamine synthetase: glnA1 (CGLY_02655), glnA2 (CGLY_09945), glnA3 (CGLY_10055).
- L-Glutamine => L-Glutamate. 2 L-Glutamate + NADP+ <=> L-Glutamine + 2-Oxoglutarate + NADPH + H+ (R00114, EC 1.4.1.13). Catalysed by glutamate synthase (NADPH) large chain: gltB (CGLY_15550); glutamate synthase (NADPH) small chain: gltD (CGLY_15545).
- Glycine <=> L-Serine. 5,10-Methylenetetrahydrofolate + Glycine + H2O <=> Tetrahydrofolate + L-Serine (R00945, EC 2.1.2.1). Catalysed by glycine hydroxymethyltransferase: glyA (CGLY_06160).
- L-Serine => Pyruvate. L-Serine <=> Pyruvate + Ammonia (R00220, EC 4.3.1.17, 4.3.1.19). Catalysed by L-serine dehydratase: sdaA (CGLY_02040); threonine dehydratase: ilvA.
- 2-Oxoglutarate <=> L-Glutamate. L-Alanine + 2-Oxoglutarate <=> Pyruvate + L-Glutamate (R00258, EC 2.6.1.2). Catalysed by alanine-synthesizing transaminase: aspC (CGLY_08955), alaT (CGLY_14675).
- (S)-1-Pyrroline-5-carboxylate => L-Proline. L-Proline + NAD+ <=> (S)-1-Pyrroline-5-carboxylate + NADH + H+ (R01248, EC 1.5.1.2). Catalysed by pyrroline-5-carboxylate reductase: proC.
- O-Phospho-L-serine => L-Cysteine. O-Phospho-L-serine + Hydrogen sulfide <=> L-Cysteine + Orthophosphate (R07274, EC 2.5.1.47). Catalysed by cysteine synthase: cysK.
- L-Histidinol => L-Histidine. L-Histidinol + 2 NAD+ + H2O <=> L-Histidine + 2 NADH + 2 H+ (R01158, EC 1.1.1.23). Catalysed by histidinol dehydrogenase: hisD.
- L-Leucine <=> 4-Methyl-2-oxopentanoate. L-Leucine + 2-Oxoglutarate <=> 4-Methyl-2-oxopentanoate + L-Glutamate (R01090, EC 2.6.1.42). Catalysed by branched-chain amino acid aminotransferase: ilvE.

Name of this pathway: Biosynthesis of amino acids - Corynebacterium glyciniphilum
KEGG pathway cgy01230
Class: Pathway map

[Modules complete in this genome]
- Valine/isoleucine biosynthesis, pyruvate => valine / 2-oxobutanoate => isoleucine (M00019)
- Serine biosynthesis, glycerate-3P => serine (M00020)
- Cysteine biosynthesis, serine => cysteine (M00021)
- Histidine biosynthesis, PRPP => histidine (M00026)
- Ornithine biosynthesis, glutamate => ornithine (M00028)
- Citrate cycle, first carbon oxidation, oxaloacetate => 2-oxoglutarate (M00010)
- Glycolysis, core module involving three-carbon compounds (M00002)
- PRPP biosynthesis, ribose-5P => PRPP (M00005)
- Pentose phosphate pathway, non-oxidative phase, fructose-6P => ribose-5P (M00007)
- Proline biosynthesis, glutamate => proline (M00015)
- Lysine biosynthesis, succinyl-DAP pathway, aspartate => lysine (M00016)
- Methionine biosynthesis, aspartate => homoserine => methionine (M00017)
- Threonine biosynthesis, aspartate => homoserine => threonine (M00018)
- Isoleucine biosynthesis, threonine => 2-oxobutanoate => isoleucine (M00570)
- Leucine biosynthesis, 2-oxoisovalerate => 2-oxoisocaproate (M00432)
- Arginine biosynthesis, ornithine => arginine (M00844)
